One subsystem of Pseudomonas_E_sp_S3_bc03_testmultiplegenomes (TheMEMOLab/SalmonMicrobialGenomeAtlas_SMGA), a genome-scale metabolic model of an organism or community that the file does not name: 12 reactions and 13 genes.
The model file names no subsystems; reactions are grouped by the subsystem or pathway that their identifiers have in BiGG, VMH, KEGG or MetaCyc, so a group may be only a fragment of its pathway.

- H2O + GTP → Formamidopyrimidine nucleoside triphosphate in the cytosol. GTP 8 9 hydrolase (EC 3.5.4.16), encoded by Pseudomonas_E_sp._S3_bc03__testmultiplegenomes.RAST.CDS.2843 or (Pseudomonas_E_sp._S3_bc03__testmultiplegenomes.RAST.CDS.1782 or Pseudomonas_E_sp._S3_bc03__testmultiplegenomes.RAST.CDS.901).
- H2O + Formamidopyrimidine nucleoside triphosphate ⇌ H+ + Formate + 2,5-Diaminopyrimidine nucleoside triphosphate in the cytosol. formamidopyrimidine nucleoside triphosphate amidohydrolase (EC 3.5.4.16), encoded by Pseudomonas_E_sp._S3_bc03__testmultiplegenomes.RAST.CDS.2843 or (Pseudomonas_E_sp._S3_bc03__testmultiplegenomes.RAST.CDS.901 or Pseudomonas_E_sp._S3_bc03__testmultiplegenomes.RAST.CDS.1782).
- 2,5-Diaminopyrimidine nucleoside triphosphate ⇌ 2,5-Diamino-6-(5-triphosphoryl-3,4-trihydroxy-2-oxopentyl)- amino-4-oxopyrimidine in the cytosol. 2 5 Diaminopyrimidine nucleoside triphosphate mutase (EC 3.5.4.16), encoded by Pseudomonas_E_sp._S3_bc03__testmultiplegenomes.RAST.CDS.2843 or (Pseudomonas_E_sp._S3_bc03__testmultiplegenomes.RAST.CDS.901 or Pseudomonas_E_sp._S3_bc03__testmultiplegenomes.RAST.CDS.1782).
- 2,5-Diamino-6-(5-triphosphoryl-3,4-trihydroxy-2-oxopentyl)- amino-4-oxopyrimidine → H2O + 2-Amino-4-hydroxy-6-(erythro-1,2,3-trihydroxypropyl)dihydropteridine triphosphate in the cytosol. 2 Amino 4 hydroxy 6 erythro 1 2 3 trihydroxypropyl dihydropteridine triphosphate hydrolase (EC 3.5.4.16), encoded by Pseudomonas_E_sp._S3_bc03__testmultiplegenomes.RAST.CDS.1797 or Pseudomonas_E_sp._S3_bc03__testmultiplegenomes.RAST.CDS.2843 or (Pseudomonas_E_sp._S3_bc03__testmultiplegenomes.RAST.CDS.1782 or Pseudomonas_E_sp._S3_bc03__testmultiplegenomes.RAST.CDS.901).
- 3 H2O + 2-Amino-4-hydroxy-6-(erythro-1,2,3-trihydroxypropyl)dihydropteridine triphosphate → 3 H+ + 3 Phosphate + Dihydroneopterin in the cytosol. 2 Amino 4 hydroxy 6 erythro 1 2 3 trihydroxypropyl dihydropteridine triphosphate phosphohydrolase alkaline optimum (EC 3.1.3.1), encoded by Pseudomonas_E_sp._S3_bc03__testmultiplegenomes.RAST.CDS.1875.
- Dihydroneopterin ⇌ 6-hydroxymethyl dihydropterin + Glycolaldehyde in the cytosol. 2 amino 4 hydroxy 6 D erythro 1 2 3 trihydroxypropyl 7 8 dihydropteridine glycolaldehyde lyase (EC 4.1.2.25), encoded by Pseudomonas_E_sp._S3_bc03__testmultiplegenomes.RAST.CDS.3382.
- 4-Aminobenzoate + 6-hydroxymethyl dihydropterin ⇌ H2O + Dihydropteroate in the cytosol. 2 amino 4 hydroxy 6 hydroxymethyl 7 8 dihydropteridine 4 aminobenzoate 2 amino 4 hydroxydihydropteridine 6 methenyltransferase (EC 2.5.1.15), encoded by Pseudomonas_E_sp._S3_bc03__testmultiplegenomes.RAST.CDS.1901 or (Pseudomonas_E_sp._S3_bc03__testmultiplegenomes.RAST.CDS.3383 or Pseudomonas_E_sp._S3_bc03__testmultiplegenomes.RAST.CDS.3727).
- ATP + L-Glutamate + Dihydropteroate → H+ + ADP + Phosphate + 7,8-Dihydrofolate in the cytosol. 7 8 dihydropteroate L glutamate ligase ADP forming (EC 6.3.2.12, 6.3.2.17), encoded by Pseudomonas_E_sp._S3_bc03__testmultiplegenomes.RAST.CDS.705 and Pseudomonas_E_sp._S3_bc03__testmultiplegenomes.RAST.CDS.705.
- ATP + 6-hydroxymethyl dihydropterin → H+ + AMP + 6-hydroxymethyl-dihydropterin pyrophosphate in the cytosol. ATP 2 amino 4 hydroxy 6 hydroxymethyl 7 8 dihydropteridine 6 pyrophosphotransferase (EC 2.7.6.3), encoded by Pseudomonas_E_sp._S3_bc03__testmultiplegenomes.RAST.CDS.3383 or Pseudomonas_E_sp._S3_bc03__testmultiplegenomes.RAST.CDS.3727.
- 4-Aminobenzoate + 6-hydroxymethyl-dihydropterin pyrophosphate → H+ + Diphosphate + Dihydropteroate in the cytosol. 2 amino 4 hydroxy 6 hydroxymethyl 7 8 dihydropteridine diphosphate 4 aminobenzoate 2 amino 4 hydroxydihydropteridine 6 methenyltransferase (EC 2.5.1.15), encoded by Pseudomonas_E_sp._S3_bc03__testmultiplegenomes.RAST.CDS.1901 or (Pseudomonas_E_sp._S3_bc03__testmultiplegenomes.RAST.CDS.3727 or Pseudomonas_E_sp._S3_bc03__testmultiplegenomes.RAST.CDS.3383).
- L-Glutamine + Chorismate ⇌ L-Glutamate + 4-amino-4-deoxychorismate in the cytosol. chorismate L glutamine aminotransferase (EC 2.6.1.85), encoded by Pseudomonas_E_sp._S3_bc03__testmultiplegenomes.RAST.CDS.3412 or Pseudomonas_E_sp._S3_bc03__testmultiplegenomes.RAST.CDS.852.
- 4-amino-4-deoxychorismate → H+ + Pyruvate + 4-Aminobenzoate in the cytosol. 4 amino 4 deoxychorismate pyruvate lyase (EC 4.1.3.38), encoded by Pseudomonas_E_sp._S3_bc03__testmultiplegenomes.RAST.CDS.4584.

Subsystem: Folate biosynthesis